Streptomycin biosynthesis in Faecalibacterium prausnitzii 9 (metagenomic species pangenome msp_0457)
Subsystem of Gut microbiome atlas model msp_0457, a genome-scale metabolic model of Faecalibacterium prausnitzii 9 (metagenomic species pangenome msp_0457). It holds 7 reactions.
The model file names no subsystems; reactions are grouped by the subsystem or pathway that their identifiers have in BiGG, VMH, KEGG or MetaCyc, so a group may be only a fragment of its pathway.

1. ATP:D-glucose 6-phosphotransferase, EC 2.7.1.1, 2.7.1.2
   ATP + D-Glucose → ADP + D-glucose-6-phosphate  (cytosol)

2. myo-Inositol:NAD+ 2-oxidoreductase, EC 1.1.1.18
   NADH + H+ + 2-Inosose → NAD + L-Inositol  (cytosol)

3. 1D-myo-Inositol 3-phosphate phosphahydrolase, EC 3.1.3.25
   H2O + Inositol 3-phosphate → Phosphate + H+ + L-Inositol  (cytosol)

4. dTTP:alpha-D-glucose-1-phosphate thymidylyltransferase, EC 2.7.7.24, 2.7.7.33
   Glucose-1-phosphate + TTP ⇌ PPi + dTDPglucose  (cytosol)

5. dTDPglucose 4,6-hydro-lyase, EC 4.2.1.46
   dTDPglucose → H2O + dTDP-4-oxo-6-deoxy-D-glucose  (cytosol)

6. dTDP-4-dehydro-6-deoxy-D-glucose 3,5-epimerase, EC 5.1.3.13
   dTDP-4-oxo-6-deoxy-D-glucose ⇌ dTDP-4-oxo-L-rhamnose  (cytosol)

7. dTDP-6-deoxy-L-mannose:NADP+ 4-oxidoreductase, EC 1.1.1.133
   NADPH + H+ + dTDP-4-oxo-L-rhamnose → NADP + dTDP-rhamnose  (cytosol)